2702.473 (emmamglass/bacterialvaginosis_interactions): Selenocompound metabolism
Organism: Gardnerella vaginalis
4 reactions and 11 genes.
The model file names no subsystems; reactions are grouped by the subsystem or pathway that their identifiers have in BiGG, VMH, KEGG or MetaCyc, so a group may be only a fragment of its pathway.
Identifiers like gak:X907_0578 are KEGG genes, often of other species, which seem to stand in for this genome's matching genes.

reaction | equation | compartment | EC | gene rule | PMID
rxn23129_c: ATP:selenate adenylyltransferase | Selenate + ATP <-> PPi + Adenylylselenate | cytosol | 2.7.7.4 | gak:X907_0578 or rpd:RPD_1153 or rpe:RPE_1761 or pmob:HG718_01310 or abq:ABAZ39_06030 | -
rxn16206_c: 5-methyltetrahydropteroyltri-L-glutamate:L-selenohomocysteine Se-methyltransferase | 5-Methyltetrahydropteroyltri-L-glutamate + Selenohomocysteine <-> Tetrahydropteroyltri-L-glutamate + Selenomethionine | cytosol | 2.1.1.13, 2.1.1.14 | daa:AKL17_2636 or gva:HMPREF0424_0934 | -
rxn32752_c: Hydrogen selenide:NADP+ oxidoreductase | Selenite + 3 NADPH + 4 H+ <-> 3 H2O + 3 NADP + Selenide | cytosol | 1.8.1.-, 1.8.1.9 | pto:PTO0734 or mter:4434518_02166 or gva:HMPREF0424_0054 or fll:EI427_00450 | -
rxn16213_c: methaneselenol:NADP+ oxidoreductase | Methylselenic acid + 2 NADPH + 3 H+ <-> Methaneselenol + 2 H2O + 2 NADP | cytosol | 1.8.1.9 | pto:PTO0734 or mter:4434518_02166 or gva:HMPREF0424_0054 or fll:EI427_00450 | -